Pathway: Biosynthesis of secondary metabolites - Mycolicibacterium vanbaalenii (part 3 of 3)
KEGG pathway mva01110
Organism: Mycolicibacterium vanbaalenii (Prokaryotes > Bacteria > Actinomycetota > Mycolicibacterium)
Genes are placed on KEGG's reference pathway by orthology. The organism may not use every step.

Further reactions:
- 2-Polyprenyl-6-methoxy-1,4-benzoquinone <=> 2-Polyprenyl-3-methyl-6-methoxy-1,4-benzoquinone. 2-Polyprenyl-6-methoxy-1,4-benzoquinone + S-Adenosyl-L-methionine <=> 2-Polyprenyl-3-methyl-6-methoxy-1,4-benzoquinone + S-Adenosyl-L-homocysteine (R08774). Catalysed by demethylmenaquinone methyltransferase / 2-methoxy-6-polyprenyl-1,4-benzoquinol methylase: Mvan_0983.
- D-Fructose 6-phosphate <=> D-Fructose 1,6-bisphosphate. ATP + D-Fructose 6-phosphate <=> ADP + D-Fructose 1,6-bisphosphate (R00756, EC 2.7.1.11). Catalysed by 6-phosphofructokinase 2: Mvan_1394, Mvan_4105; ATP-dependent phosphofructokinase / diphosphate-dependent phosphofructokinase: Mvan_2116.
- D-Fructose 1,6-bisphosphate <=> Glycerone phosphate + D-Glyceraldehyde 3-phosphate (R01068, EC 4.1.2.13). Catalysed by fructose-bisphosphate aldolase, class I: Mvan_3341; fructose-bisphosphate aldolase, class II: Mvan_0670.
- D-Glyceraldehyde 3-phosphate <=> Glycerone phosphate (R01015, EC 5.3.1.1). Catalysed by triosephosphate isomerase (TIM): Mvan_2705.
- D-Glyceraldehyde 3-phosphate <=> 3-Phospho-D-glyceroyl phosphate. D-Glyceraldehyde 3-phosphate + Orthophosphate + NAD+ <=> 3-Phospho-D-glyceroyl phosphate + NADH + H+ (R01061, EC 1.2.1.12). Catalysed by glyceraldehyde 3-phosphate dehydrogenase (phosphorylating): Mvan_2703.
- D-Glyceraldehyde 3-phosphate + D-Fructose 6-phosphate <=> D-Erythrose 4-phosphate + D-Xylulose 5-phosphate. D-Fructose 6-phosphate + D-Glyceraldehyde 3-phosphate <=> D-Erythrose 4-phosphate + D-Xylulose 5-phosphate (R01067, EC 2.2.1.1). Catalysed by transketolase: Mvan_2720.
- D-Glyceraldehyde 3-phosphate + Sedoheptulose 7-phosphate <=> D-Xylulose 5-phosphate + D-Ribose 5-phosphate. Sedoheptulose 7-phosphate + D-Glyceraldehyde 3-phosphate <=> D-Ribose 5-phosphate + D-Xylulose 5-phosphate (R01641, EC 2.2.1.1). Catalysed by transketolase: Mvan_2720.
- D-Ribose 5-phosphate <=> 5-Phospho-alpha-D-ribose 1-diphosphate. ATP + D-Ribose 5-phosphate <=> AMP + 5-Phospho-alpha-D-ribose 1-diphosphate (R01049, EC 2.7.6.1). Catalysed by ribose-phosphate pyrophosphokinase: Mvan_4783.
- D-Ribose 5-phosphate <=> D-Ribulose 5-phosphate (R01056, EC 5.3.1.6). Catalysed by ribose 5-phosphate isomerase B: Mvan_4053.
- D-Glyceraldehyde 3-phosphate + Sedoheptulose 7-phosphate <=> D-Erythrose 4-phosphate + D-Fructose 6-phosphate. Sedoheptulose 7-phosphate + D-Glyceraldehyde 3-phosphate <=> D-Erythrose 4-phosphate + D-Fructose 6-phosphate (R08575, EC 2.2.1.2). Catalysed by transaldolase: Mvan_2719.
- D-Fructose 6-phosphate <=> D-Fructose 1,6-bisphosphate. D-Fructose 1,6-bisphosphate + H2O <=> D-Fructose 6-phosphate + Orthophosphate (R00762, EC 3.1.3.11). Catalysed by fructose-1,6-bisphosphatase II: Mvan_4648; fructose-bisphosphatase: Mvan_1788.
- D-Fructose 6-phosphate <=> D-Fructose 1,6-bisphosphate. Diphosphate + D-Fructose 6-phosphate <=> Orthophosphate + D-Fructose 1,6-bisphosphate (R00764, EC 2.7.1.90). Catalysed by ATP-dependent phosphofructokinase / diphosphate-dependent phosphofructokinase: Mvan_2116.
- 2-Oxoadipate <=> Glutaryl-CoA. 2-Oxoadipate + CoA + NAD+ <=> Glutaryl-CoA + CO2 + NADH + H+ (R01933, EC 1.2.1.-). Catalysed by dihydrolipoyl dehydrogenase: Mvan_0794.
- Glutaryl-CoA <=> Crotonoyl-CoA. Glutaryl-CoA + Electron-transferring flavoprotein <=> Crotonoyl-CoA + Reduced electron-transferring flavoprotein + CO2 (R02488, EC 1.3.8.6). Catalysed by glutaryl-CoA dehydrogenase: Mvan_1857, Mvan_4671.
- Indole <=> L-Tryptophan. L-Serine + Indole <=> L-Tryptophan + H2O (R00674, EC 4.2.1.20). Catalysed by tryptophan synthase alpha chain: Mvan_2818; tryptophan synthase beta chain: Mvan_2817; tryptophan synthase beta chain: Mvan_2923.
- Urea-1-carboxylate <=> CO2. Urea-1-carboxylate + H2O <=> 2 CO2 + 2 Ammonia (R00005, EC 3.5.1.54). Catalysed by allophanate hydrolase: Mvan_3052, Mvan_4052.
- L-Arginine <=> L-Citrulline. L-Arginine + H2O <=> L-Citrulline + Ammonia (R00552, EC 3.5.3.6). Catalysed by arginine deiminase: Mvan_1391, Mvan_4810.
- L-Arginine <=> Agmatine. L-Arginine <=> Agmatine + CO2 (R00566, EC 4.1.1.19). Catalysed by arginine decarboxylase: Mvan_2916.
- Agmatine <=> Putrescine. Agmatine + H2O <=> Putrescine + Urea (R01157, EC 3.5.3.11). Catalysed by agmatinase: Mvan_0814, Mvan_3024.
- Propanoyl-CoA <=> (S)-Methylmalonyl-CoA. ATP + Propanoyl-CoA + HCO3- <=> ADP + Orthophosphate + (S)-Methylmalonyl-CoA (R01859, EC 6.4.1.3). Catalysed by acetyl-CoA/propionyl-CoA/long-chain acyl-CoA carboxylase, biotin carboxylase, biotin carboxyl carrier protein: Mvan_1664; acetyl-CoA/propionyl-CoA carboxylase carboxyl transferase subunit: Mvan_3758; propionyl-CoA/long-chain acyl-CoA carboxylase carboxyl transferase subunit: Mvan_1677; acyl-CoA carboxylase epsilon subunit: Mvan_1676.
- Prephenate <=> 3-(4-Hydroxyphenyl)pyruvate. Prephenate + NAD+ <=> 3-(4-Hydroxyphenyl)pyruvate + CO2 + NADH + H+ (R01728, EC 1.3.1.12). Catalysed by prephenate dehydrogenase: Mvan_5596.
- Isocitrate <=> Oxalosuccinate. Isocitrate + NADP+ <=> Oxalosuccinate + NADPH + H+ (R01899, EC 1.1.1.42). Catalysed by isocitrate dehydrogenase: Mvan_3212.
- Oxalosuccinate <=> 2-Oxoglutarate. Oxalosuccinate <=> 2-Oxoglutarate + CO2 (R00268, EC 1.1.1.42). Catalysed by isocitrate dehydrogenase: Mvan_3212.
- (S)-Malate <=> Oxaloacetate. (S)-Malate + Quinone <=> Oxaloacetate + Hydroquinone (R00361, EC 1.1.5.4). Catalysed by malate dehydrogenase (quinone): Mvan_2300.
- (S)-Malate <=> Fumarate. (S)-Malate <=> Fumarate + H2O (R01082, EC 4.2.1.2). Catalysed by fumarate hydratase, class II: Mvan_4649.
- D-Glucose 1-phosphate <=> alpha-D-Glucose 6-phosphate (R00959, EC 5.4.2.2). Catalysed by phosphoglucomutase: Mvan_1950.
- alpha-D-Glucose 6-phosphate <=> beta-D-Glucose 6-phosphate (R02739, EC 5.3.1.9). Catalysed by glucose-6-phosphate isomerase: Mvan_4877.
- beta-D-Glucose 6-phosphate <=> D-Glucono-1,5-lactone 6-phosphate. beta-D-Glucose 6-phosphate + NADP+ <=> D-Glucono-1,5-lactone 6-phosphate + NADPH + H+ (R02736, EC 1.1.1.363, 1.1.1.49). Catalysed by glucose-6-phosphate 1-dehydrogenase: Mvan_2718.
- D-Glucono-1,5-lactone 6-phosphate <=> 6-Phospho-D-gluconate. D-Glucono-1,5-lactone 6-phosphate + H2O <=> 6-Phospho-D-gluconate (R02035, EC 3.1.1.31). Catalysed by 6-phosphogluconolactonase: Mvan_2716.
- 6-Phospho-D-gluconate <=> D-Ribulose 5-phosphate. 6-Phospho-D-gluconate + NADP+ <=> D-Ribulose 5-phosphate + CO2 + NADPH + H+ (R01528, EC 1.1.1.44). Catalysed by 6-phosphogluconate dehydrogenase: Mvan_0003, Mvan_3089.
- 6-Phospho-D-gluconate <=> D-Ribulose 5-phosphate. 6-Phospho-D-gluconate + NAD+ <=> D-Ribulose 5-phosphate + CO2 + NADH + H+ (R10221, EC 1.1.1.343). Catalysed by 6-phosphogluconate dehydrogenase: Mvan_0003, Mvan_3089.
- beta-D-Glucose 6-phosphate <=> D-Glucono-1,5-lactone 6-phosphate. beta-D-Glucose 6-phosphate + NAD+ <=> D-Glucono-1,5-lactone 6-phosphate + NADH + H+ (R10907, EC 1.1.1.363). Catalysed by glucose-6-phosphate 1-dehydrogenase: Mvan_2718.
- alpha-D-Glucose 6-phosphate <=> beta-D-Fructose 6-phosphate (R02740, EC 5.3.1.9). Catalysed by glucose-6-phosphate isomerase: Mvan_4877.
- alpha-D-Glucose 6-phosphate <=> D-Fructose 6-phosphate (R13199, EC 5.3.1.9). Catalysed by glucose-6-phosphate isomerase: Mvan_4877.
- D-Glucose 1-phosphate <=> D-Glucose 6-phosphate (R08639, EC 5.4.2.2). Catalysed by phosphoglucomutase: Mvan_1950.
- D-Glucose 6-phosphate <=> D-Glucose. ATP + D-Glucose <=> ADP + D-Glucose 6-phosphate (R00299, EC 2.7.1.2). Catalysed by glucokinase: Mvan_1251.
- D-Gluconic acid <=> 6-Phospho-D-gluconate. ATP + D-Gluconic acid <=> ADP + 6-Phospho-D-gluconate (R01737, EC 2.7.1.12). Catalysed by gluconokinase: Mvan_5911.
- D-Glucose 6-phosphate <=> D-Fructose 6-phosphate (R00771, EC 5.3.1.9). Catalysed by glucose-6-phosphate isomerase: Mvan_4877.
- D-Glucose 6-phosphate <=> 1D-myo-Inositol 3-phosphate (R07324, EC 5.5.1.4). Catalysed by myo-inositol-1-phosphate synthase: Mvan_6040.
- 1D-myo-Inositol 3-phosphate <=> myo-Inositol. 1D-myo-Inositol 3-phosphate + H2O <=> myo-Inositol + Orthophosphate (R01187, EC 3.1.3.25). Catalysed by myo-inositol-1(or 4)-monophosphatase: Mvan_2463, Mvan_2809.
- myo-Inositol <=> 2,4,6/3,5-Pentahydroxycyclohexanone. myo-Inositol + NAD+ <=> 2,4,6/3,5-Pentahydroxycyclohexanone + NADH + H+ (R01183, EC 1.1.1.18). Catalysed by myo-inositol 2-dehydrogenase / D-chiro-inositol 1-dehydrogenase: Mvan_0387, Mvan_3968, Mvan_4020.
- Starch <=> D-Glucose 1-phosphate. Starch + Orthophosphate <=> Amylose + D-Glucose 1-phosphate (R02111, EC 2.4.1.1). Catalysed by glycogen phosphorylase: Mvan_1192, Mvan_4300; 4-alpha-glucanotransferase: Mvan_3175.
- Starch <=> Maltose + Dextrin. Starch <=> Dextrin + Maltose (R02112, EC 3.2.1.133). Catalysed by cyclomaltodextrinase / maltogenic alpha-amylase / neopullulanase: Mvan_3059.
- Maltodextrin <=> Maltose. Maltodextrin + H2O <=> Maltose (R11262, EC 3.2.1.133). Catalysed by cyclomaltodextrinase / maltogenic alpha-amylase / neopullulanase: Mvan_3059.
- alpha,alpha-Trehalose <=> D-Glucose. alpha,alpha-Trehalose + H2O <=> 2 D-Glucose (R00010, EC 3.2.1.28). Catalysed by alpha,alpha-trehalase: Mvan_4107; alpha,alpha-trehalase: Mvan_3877.
- L-Homoserine <=> O-Succinyl-L-homoserine. Succinyl-CoA + L-Homoserine <=> CoA + O-Succinyl-L-homoserine (R01777, EC 2.3.1.46). Catalysed by homoserine O-acetyltransferase/O-succinyltransferase: Mvan_1553.
- O-Succinyl-L-homoserine <=> Succinate + L-Cystathionine. O-Succinyl-L-homoserine + L-Cysteine <=> L-Cystathionine + Succinate (R03260, EC 2.5.1.48). Catalysed by cystathionine gamma-synthase: Mvan_4670.
- Succinate <=> Succinyl-CoA. ATP + Succinate + CoA <=> ADP + Orthophosphate + Succinyl-CoA (R00405, EC 6.2.1.5). Catalysed by succinyl-CoA synthetase alpha subunit: Mvan_4869; succinyl-CoA synthetase beta subunit: Mvan_4870.
- Succinate <=> Fumarate. Quinone + Succinate <=> Hydroquinone + Fumarate (R02164, EC 1.3.5.1). Catalysed by succinate dehydrogenase flavoprotein subunit: Mvan_0284, Mvan_0484, Mvan_1587; succinate dehydrogenase iron-sulfur subunit: Mvan_0283, Mvan_1586; succinate dehydrogenase cytochrome b subunit: Mvan_1589; succinate dehydrogenase membrane anchor subunit: Mvan_1588.
- L-Threonine <=> Glycine. L-Threonine <=> Glycine + Acetaldehyde (R00751, EC 4.1.2.48). Catalysed by threonine aldolase: Mvan_1179.
- L-Threonine <=> 2-Oxobutanoate. L-Threonine <=> 2-Oxobutanoate + Ammonia (R00996, EC 4.3.1.19). Catalysed by threonine dehydratase: Mvan_2783, Mvan_3022.
- gamma-Carotene <=> Chlorobactene. gamma-Carotene + 2 Acceptor <=> Chlorobactene + 2 Reduced acceptor (R07541, EC 1.3.99.39). Catalysed by carotenoid phi-ring synthase / carotenoid chi-ring synthase: Mvan_1580.
- Penicillin <=> Penicilloic acid. Penicillin + H2O <=> Penicilloic acid (R06363, EC 3.5.2.6). Catalysed by beta-lactamase class A: Mvan_2352.
- Fe-coproporphyrin III <=> Coproporphyrin III. Fe-coproporphyrin III + 2 H+ <=> Coproporphyrin III + Fe2+ (R11329, EC 4.99.1.9). Catalysed by protoporphyrin/coproporphyrin ferrochelatase: Mvan_2754.
- Aminofructose 6-phosphate <=> Iminoerythrose 4-phosphate. Aminofructose 6-phosphate + D-Ribose 5-phosphate <=> Iminoerythrose 4-phosphate + Sedoheptulose 7-phosphate (R06590, EC 2.2.1.1). Catalysed by transketolase: Mvan_2720.
- Cadaverine <=> 5-Aminopentanal. Cadaverine + H2O + Oxygen <=> 5-Aminopentanal + Ammonia + Hydrogen peroxide (R06740, EC 1.4.3.21). Catalysed by primary-amine oxidase: Mvan_2218, Mvan_3407.
- AMP <=> ADP. ATP + AMP <=> 2 ADP (R00127, EC 2.7.4.3). Catalysed by adenylate kinase: Mvan_1348.
- IMP <=> 1-(5'-Phosphoribosyl)-5-formamido-4-imidazolecarboxamide. IMP + H2O <=> 1-(5'-Phosphoribosyl)-5-formamido-4-imidazolecarboxamide (R01127, EC 3.5.4.10). Catalysed by phosphoribosylaminoimidazolecarboxamide formyltransferase / IMP cyclohydrolase: Mvan_4856.
- IMP <=> Xanthosine 5'-phosphate. IMP + NAD+ + H2O <=> Xanthosine 5'-phosphate + NADH + H+ (R01130, EC 1.1.1.205). Catalysed by IMP dehydrogenase: Mvan_1511, Mvan_1512.
- Xanthosine 5'-phosphate <=> Xanthine. Xanthosine 5'-phosphate + Diphosphate <=> Xanthine + 5-Phospho-alpha-D-ribose 1-diphosphate (R02142, EC 2.4.2.8). Catalysed by hypoxanthine phosphoribosyltransferase: Mvan_5377.
- Xanthosine 5'-phosphate <=> Xanthosine. Xanthosine 5'-phosphate + H2O <=> Xanthosine + Orthophosphate (R02719, EC 3.1.3.5). Catalysed by 5'-nucleotidase: Mvan_2196.
- Xanthosine <=> Xanthine. Xanthosine + H2O <=> Xanthine + D-Ribose (R02143, EC 3.2.2.1). Catalysed by purine nucleosidase: Mvan_1526.
- Xanthosine <=> Xanthine. Xanthosine + Orthophosphate <=> Xanthine + alpha-D-Ribose 1-phosphate (R02297, EC 2.4.2.1). Catalysed by purine-nucleoside phosphorylase: Mvan_1610.
- L-Asparagine <=> L-Aspartate. L-Asparagine + H2O <=> L-Aspartate + Ammonia (R00485, EC 3.5.1.1). Catalysed by L-asparaginase: Mvan_2772.
- Sulfate <=> Adenylyl sulfate. ATP + Sulfate <=> Diphosphate + Adenylyl sulfate (R00529, EC 2.7.7.4). Catalysed by bifunctional enzyme CysN/CysC: Mvan_4422; sulfate adenylyltransferase subunit 2: Mvan_4423.
- L-Asparagine <=> L-Aspartate. ATP + L-Aspartate + L-Glutamine + H2O <=> AMP + Diphosphate + L-Asparagine + L-Glutamate (R00578, EC 6.3.5.4). Catalysed by asparagine synthase (glutamine-hydrolysing): Mvan_2276, Mvan_3565.
- (S)-Lactate <=> Pyruvate. (S)-Lactate + NAD+ <=> Pyruvate + NADH + H+ (R00703, EC 1.1.1.27). Catalysed by L-lactate dehydrogenase: Mvan_0439.
- Ethanol <=> Acetaldehyde. Ethanol + NADP+ <=> Acetaldehyde + NADPH + H+ (R00746, EC 1.1.1.2). Catalysed by alcohol dehydrogenase (NADP+): Mvan_2080.
- Ethanol <=> Acetaldehyde. Ethanol + NAD+ <=> Acetaldehyde + NADH + H+ (R00754, EC 1.1.1.1). Catalysed by alcohol dehydrogenase: Mvan_0669; S-(hydroxymethyl)glutathione dehydrogenase / alcohol dehydrogenase: Mvan_5164; acetaldehyde dehydrogenase / alcohol dehydrogenase: Mvan_0443; alcohol dehydrogenase, propanol-preferring: Mvan_3073, Mvan_5450.
- 5-Phosphoribosylamine <=> 5-Phospho-alpha-D-ribose 1-diphosphate. 5-Phosphoribosylamine + Diphosphate + L-Glutamate <=> L-Glutamine + 5-Phospho-alpha-D-ribose 1-diphosphate + H2O (R01072, EC 2.4.2.14). Catalysed by amidophosphoribosyltransferase: Mvan_5114.
- L-Leucine <=> 4-Methyl-2-oxopentanoate. L-Leucine + 2-Oxoglutarate <=> 4-Methyl-2-oxopentanoate + L-Glutamate (R01090, EC 2.6.1.42). Catalysed by branched-chain amino acid aminotransferase: Mvan_3573, Mvan_4516.
- Butanoyl-CoA <=> Crotonoyl-CoA. Butanoyl-CoA + FAD <=> FADH2 + Crotonoyl-CoA (R01175, EC 1.3.3.6, 1.3.8.7). Catalysed by acyl-CoA oxidase: Mvan_3808; acyl-CoA dehydrogenase: Mvan_0116, Mvan_0281, Mvan_1892, Mvan_1906, Mvan_2567, Mvan_2875, Mvan_3918, Mvan_4200, Mvan_4205, Mvan_4210, Mvan_4847, Mvan_5722.
- alpha-D-Glucose <=> beta-D-Glucose (R01602, EC 5.1.3.3). Catalysed by aldose 1-epimerase: Mvan_0638.
- beta-D-Glucose <=> beta-D-Glucose 6-phosphate. ATP + beta-D-Glucose <=> ADP + beta-D-Glucose 6-phosphate (R01600, EC 2.7.1.2). Catalysed by glucokinase: Mvan_1251.
- beta-D-Glucose <=> beta-D-Glucose 6-phosphate. Polyphosphate + beta-D-Glucose <=> Polyphosphate + beta-D-Glucose 6-phosphate (R02187, EC 2.7.1.63). Catalysed by polyphosphate glucokinase: Mvan_2462.
- Apo-[acyl-carrier protein] <=> Acyl-carrier protein. CoA + Apo-[acyl-carrier protein] <=> Adenosine 3',5'-bisphosphate + Acyl-carrier protein (R01625, EC 2.7.8.7). Catalysed by holo-[acyl-carrier protein] synthase: Mvan_4124; enterobactin synthetase component D / holo-[acyl-carrier protein] synthase: Mvan_2328.
- alpha-D-Glucose <=> alpha-D-Glucose 6-phosphate. ATP + alpha-D-Glucose <=> ADP + alpha-D-Glucose 6-phosphate (R01786, EC 2.7.1.2). Catalysed by glucokinase: Mvan_1251.
- (S)-3-Hydroxybutanoyl-CoA <=> Acetoacetyl-CoA. (S)-3-Hydroxybutanoyl-CoA + NAD+ <=> Acetoacetyl-CoA + NADH + H+ (R01975, EC 1.1.1.35). Catalysed by 3-hydroxyacyl-CoA dehydrogenase / enoyl-CoA hydratase / 3-hydroxybutyryl-CoA epimerase: Mvan_0915, Mvan_5066.
- alpha-D-Glucose <=> alpha-D-Glucose 6-phosphate. Polyphosphate + alpha-D-Glucose <=> Polyphosphate + alpha-D-Glucose 6-phosphate (R02189, EC 2.7.1.63). Catalysed by polyphosphate glucokinase: Mvan_2462.
- N-Acetylornithine <=> N-Acetyl-L-glutamate 5-semialdehyde. N-Acetylornithine + 2-Oxoglutarate <=> N-Acetyl-L-glutamate 5-semialdehyde + L-Glutamate (R02283, EC 2.6.1.11). Catalysed by acetylornithine/N-succinyldiaminopimelate aminotransferase: Mvan_3146, Mvan_3311.
- Long-chain acyl-CoA <=> Long-chain alcohol. Long-chain acyl-CoA + 2 NADPH + 2 H+ <=> Long-chain alcohol + 2 NADP+ + CoA (R10104, EC 1.2.1.84). Catalysed by alcohol-forming fatty acyl-CoA reductase: Mvan_1527.
- Long-chain alcohol <=> Wax ester. Long-chain acyl-CoA + Long-chain alcohol <=> CoA + Wax ester (R13459, EC 2.3.1.75). Catalysed by wax synthase / diacylglycerol O-acyltransferase: Mvan_0228, Mvan_0444, Mvan_1065, Mvan_1764, Mvan_2253, Mvan_2903, Mvan_3601, Mvan_4076, Mvan_4103, Mvan_4104, Mvan_4224, Mvan_4722, Mvan_5773.
- (R,R)-Butane-2,3-diol <=> (R)-Acetoin. (R,R)-Butane-2,3-diol + NAD+ <=> (R)-Acetoin + NADH + H+ (R02946, EC 1.1.1.4). Catalysed by (R,R)-butanediol dehydrogenase / meso-butanediol dehydrogenase / diacetyl reductase: Mvan_0490, Mvan_0527, Mvan_0788; meso-butanediol dehydrogenase / (S,S)-butanediol dehydrogenase / diacetyl reductase: Mvan_0789.
- (S)-3-Hydroxybutanoyl-CoA <=> Crotonoyl-CoA. (S)-3-Hydroxybutanoyl-CoA <=> Crotonoyl-CoA + H2O (R03026, EC 4.2.1.17). Catalysed by enoyl-CoA hydratase: Mvan_2089, Mvan_2741, Mvan_4083, Mvan_4681; 3-hydroxyacyl-CoA dehydrogenase / enoyl-CoA hydratase / 3-hydroxybutyryl-CoA epimerase: Mvan_0915, Mvan_5066.
- (S)-2-Methylbutanoyl-CoA <=> 2-Methylbut-2-enoyl-CoA. (S)-2-Methylbutanoyl-CoA + Acceptor <=> 2-Methylbut-2-enoyl-CoA + Reduced acceptor (R03172, EC 1.3.8.5, 1.3.8.7). Catalysed by acyl-CoA dehydrogenase: Mvan_0116, Mvan_0281, Mvan_1892, Mvan_1906, Mvan_2567, Mvan_2875, Mvan_3918, Mvan_4200, Mvan_4205, Mvan_4210, Mvan_4847, Mvan_5722; short-chain 2-methylacyl-CoA dehydrogenase: Mvan_4089.
- Links (S)-2-Methylbutanoyl-CoA and CoA. (S)-2-Methylbutanoyl-CoA + Enzyme N6-(dihydrolipoyl)lysine <=> CoA + [Dihydrolipoyllysine-residue (2-methylpropanoyl)transferase] S-(2-methylbutanoyl)dihydrolipoyllysine (R03174, EC 2.3.1.168). Catalysed by 2-oxoisovalerate dehydrogenase E2 component (dihydrolipoyl transacylase): Mvan_4084.
- (S,S)-Butane-2,3-diol <=> (S)-Acetoin. (S,S)-Butane-2,3-diol + NAD+ <=> (S)-Acetoin + NADH + H+ (R03707, EC 1.1.1.76). Catalysed by meso-butanediol dehydrogenase / (S,S)-butanediol dehydrogenase / diacetyl reductase: Mvan_0789.
- 5-Phosphoribosylamine <=> 5'-Phosphoribosylglycinamide. ATP + 5-Phosphoribosylamine + Glycine <=> ADP + Orthophosphate + 5'-Phosphoribosylglycinamide (R04144, EC 6.3.4.13). Catalysed by phosphoribosylamine---glycine ligase: Mvan_5150.
- 5'-Phosphoribosylglycinamide <=> 5'-Phosphoribosyl-N-formylglycinamide. 10-Formyltetrahydrofolate + 5'-Phosphoribosylglycinamide <=> Tetrahydrofolate + 5'-Phosphoribosyl-N-formylglycinamide (R04325, EC 2.1.2.2). Catalysed by phosphoribosylglycinamide formyltransferase 1: Mvan_4857.
- 5'-Phosphoribosyl-N-formylglycinamide <=> 2-(Formamido)-N1-(5'-phosphoribosyl)acetamidine. ATP + 5'-Phosphoribosyl-N-formylglycinamide + L-Glutamine + H2O <=> ADP + Orthophosphate + 2-(Formamido)-N1-(5'-phosphoribosyl)acetamidine + L-Glutamate (R04463, EC 6.3.5.3). Catalysed by phosphoribosylformylglycinamidine synthase subunit PurS: Mvan_5129; phosphoribosylformylglycinamidine synthase subunit PurQ / glutaminase: Mvan_5128; phosphoribosylformylglycinamidine synthase subunit PurL: Mvan_5119.
- 2-(Formamido)-N1-(5'-phosphoribosyl)acetamidine <=> Aminoimidazole ribotide. ATP + 2-(Formamido)-N1-(5'-phosphoribosyl)acetamidine <=> ADP + Orthophosphate + Aminoimidazole ribotide (R04208, EC 6.3.3.1). Catalysed by phosphoribosylformylglycinamidine cyclo-ligase: Mvan_5111.
- Aminoimidazole ribotide <=> 5-Carboxyamino-1-(5-phospho-D-ribosyl)imidazole. ATP + Aminoimidazole ribotide + HCO3- <=> ADP + Orthophosphate + 5-Carboxyamino-1-(5-phospho-D-ribosyl)imidazole (R07404, EC 6.3.4.18). Catalysed by 5-(carboxyamino)imidazole ribonucleotide synthase: Mvan_1713.
- 5-Carboxyamino-1-(5-phospho-D-ribosyl)imidazole <=> 1-(5-Phospho-D-ribosyl)-5-amino-4-imidazolecarboxylate (R07405, EC 5.4.99.18). Catalysed by 5-(carboxyamino)imidazole ribonucleotide mutase: Mvan_1714.
- 1-(5-Phospho-D-ribosyl)-5-amino-4-imidazolecarboxylate <=> 1-(5'-Phosphoribosyl)-5-amino-4-(N-succinocarboxamide)-imidazole. ATP + 1-(5-Phospho-D-ribosyl)-5-amino-4-imidazolecarboxylate + L-Aspartate <=> ADP + Orthophosphate + 1-(5'-Phosphoribosyl)-5-amino-4-(N-succinocarboxamide)-imidazole (R04591, EC 6.3.2.6). Catalysed by phosphoribosylaminoimidazole-succinocarboxamide synthase: Mvan_5138.
- 1-(5'-Phosphoribosyl)-5-amino-4-(N-succinocarboxamide)-imidazole <=> 1-(5'-Phosphoribosyl)-5-amino-4-imidazolecarboxamide. 1-(5'-Phosphoribosyl)-5-amino-4-(N-succinocarboxamide)-imidazole <=> Fumarate + 1-(5'-Phosphoribosyl)-5-amino-4-imidazolecarboxamide (R04559, EC 4.3.2.2). Catalysed by adenylosuccinate lyase: Mvan_5145.
- 1-(5'-Phosphoribosyl)-5-amino-4-imidazolecarboxamide <=> 1-(5'-Phosphoribosyl)-5-formamido-4-imidazolecarboxamide. 10-Formyltetrahydrofolate + 1-(5'-Phosphoribosyl)-5-amino-4-imidazolecarboxamide <=> Tetrahydrofolate + 1-(5'-Phosphoribosyl)-5-formamido-4-imidazolecarboxamide (R04560, EC 2.1.2.3). Catalysed by phosphoribosylaminoimidazolecarboxamide formyltransferase / IMP cyclohydrolase: Mvan_4856.
- 5'-Phosphoribosylglycinamide <=> 5'-Phosphoribosyl-N-formylglycinamide. Formate + ATP + 5'-Phosphoribosylglycinamide <=> ADP + Orthophosphate + 5'-Phosphoribosyl-N-formylglycinamide (R06974, EC 6.3.1.21). Catalysed by phosphoribosylglycinamide formyltransferase 2: Mvan_0685, Mvan_4678.
- (2S,3S)-3-Hydroxy-2-methylbutanoyl-CoA <=> 2-Methylacetoacetyl-CoA. (2S,3S)-3-Hydroxy-2-methylbutanoyl-CoA + NAD+ <=> 2-Methylacetoacetyl-CoA + NADH + H+ (R04203, EC 1.1.1.35). Catalysed by 3-hydroxyacyl-CoA dehydrogenase / enoyl-CoA hydratase / 3-hydroxybutyryl-CoA epimerase: Mvan_0915, Mvan_5066.
- (2S,3S)-3-Hydroxy-2-methylbutanoyl-CoA <=> 2-Methylbut-2-enoyl-CoA. (2S,3S)-3-Hydroxy-2-methylbutanoyl-CoA <=> 2-Methylbut-2-enoyl-CoA + H2O (R04204, EC 4.2.1.17). Catalysed by enoyl-CoA hydratase: Mvan_2089, Mvan_2741, Mvan_4083, Mvan_4681; 3-hydroxyacyl-CoA dehydrogenase / enoyl-CoA hydratase / 3-hydroxybutyryl-CoA epimerase: Mvan_0915, Mvan_5066.
- 2-Octaprenyl-6-methoxy-1,4-benzoquinone <=> 2-Octaprenyl-3-methyl-6-methoxy-1,4-benzoquinone. 2-Octaprenyl-6-methoxy-1,4-benzoquinone + S-Adenosyl-L-methionine <=> 2-Octaprenyl-3-methyl-6-methoxy-1,4-benzoquinone + S-Adenosyl-L-homocysteine (R04990). Catalysed by demethylmenaquinone methyltransferase / 2-methoxy-6-polyprenyl-1,4-benzoquinol methylase: Mvan_0983.
- 1,7-Dimethylxanthine <=> 5-Acetylamino-6-formylamino-3-methyluracil (R07940, EC 2.3.1.5). Catalysed by arylamine N-acetyltransferase: Mvan_0235.
- dTDP-6-deoxy-beta-L-talose <=> dTDP-L-rhamnose (R10279, EC 5.1.3.25). Catalysed by dTDP-L-rhamnose 4-epimerase: Mvan_0882.
- meso-2,3-Butanediol <=> (S)-Acetoin. meso-2,3-Butanediol + NAD+ <=> (S)-Acetoin + NADH + H+ (R10504, EC 1.1.1.-). Catalysed by (R,R)-butanediol dehydrogenase / meso-butanediol dehydrogenase / diacetyl reductase: Mvan_0490, Mvan_0527, Mvan_0788.
- meso-2,3-Butanediol <=> (R)-Acetoin. meso-2,3-Butanediol + NAD+ <=> (R)-Acetoin + NADH + H+ (R10505, EC 1.1.1.-). Catalysed by meso-butanediol dehydrogenase / (S,S)-butanediol dehydrogenase / diacetyl reductase: Mvan_0789.
- Very-long-chain acyl-CoA <=> Very-long-chain alpha-carboxyacyl-CoA. ATP + Very-long-chain acyl-CoA + HCO3- <=> ADP + Orthophosphate + Very-long-chain alpha-carboxyacyl-CoA (R13256, EC 6.4.1.-). Catalysed by acetyl-CoA/propionyl-CoA/long-chain acyl-CoA carboxylase, biotin carboxylase, biotin carboxyl carrier protein: Mvan_1664; propionyl-CoA/long-chain acyl-CoA carboxylase carboxyl transferase subunit: Mvan_1677; acyl-CoA carboxylase epsilon subunit: Mvan_1676.
- Bilirubin <=> Biliverdin. Bilirubin + Oxidised coenzyme F420-(gamma-Glu)n <=> Biliverdin + Reduced coenzyme F420-(gamma-Glu)n (R12481, EC 1.3.98.-). Catalysed by F420H(2)-dependent biliverdin reductase: Mvan_3436.
- Links Long-chain (3R)-3-hydroxyacyl-[acyl-carrier protein] and Long-chain trans-2-enoyl-[acyl-carrier protein]. Long-chain (3R)-3-hydroxyacyl-[acyl-carrier protein] <=> Long-chain trans-2-enoyl-[acyl-carrier protein] + H2O (R13260, EC 4.2.1.-). Catalysed by meromycolic acid (3R)-3-hydroxyacyl-[acyl-carrier protein] dehydratase HadA: Mvan_1230; meromycolic acid (3R)-3-hydroxyacyl-[acyl-carrier protein] dehydratase HadB: Mvan_1231; meromycolic acid (3R)-3-hydroxyacyl-[acyl-carrier protein] dehydratase HadAB: Mvan_5844.
- Links Very-long-chain (3R)-3-hydroxyacyl-[acyl-carrier protein] and Very-long-chain 3-oxoacyl-[acyl-carrier protein]. Very-long-chain (3R)-3-hydroxyacyl-[acyl-carrier protein] + NADP+ <=> Very-long-chain 3-oxoacyl-[acyl-carrier protein] + NADPH + H+ (R13263, EC 1.1.1.-). Catalysed by meromycolic acid 3-oxoacyl-[acyl-carrier protein] reductase: Mvan_2752.
- Links Very-long-chain (3R)-3-hydroxyacyl-[acyl-carrier protein] and Very-long-chain trans-2-enoyl-[acyl-carrier protein]. Very-long-chain (3R)-3-hydroxyacyl-[acyl-carrier protein] <=> Very-long-chain trans-2-enoyl-[acyl-carrier protein] + H2O (R13264, EC 4.2.1.-). Catalysed by meromycolic acid (3R)-3-hydroxyacyl-[acyl-carrier protein] dehydratase HadA: Mvan_1230; meromycolic acid (3R)-3-hydroxyacyl-[acyl-carrier protein] dehydratase HadB: Mvan_1231; meromycolic acid (3R)-3-hydroxyacyl-[acyl-carrier protein] dehydratase HadAB: Mvan_5844.
- Links Very-long-chain acyl-[acyl-carrier protein] and Very-long-chain trans-2-enoyl-[acyl-carrier protein]. Very-long-chain acyl-[acyl-carrier protein] + NAD+ <=> Very-long-chain trans-2-enoyl-[acyl-carrier protein] + NADH + H+ (R13265, EC 1.3.1.118). Catalysed by meromycolic acid enoyl-[acyl-carrier protein] reductase: Mvan_2753.
- Meromycolic acid <=> Meromycoloyl-[acp Pks13]. ATP + Meromycolic acid + Acyl-carrier protein <=> AMP + Diphosphate + Meromycoloyl-[acp Pks13] (R13274, EC 6.2.1.-). Catalysed by fatty acyl-AMP ligase FadD32: Mvan_5641.
- Trehalose mycolic-beta-ketoester <=> Trehalose monomycolate. Trehalose monomycolate + NADP+ <=> Trehalose mycolic-beta-ketoester + NADPH + H+ (R13276). Catalysed by mycolic acid reductase: Mvan_4098.
- Trehalose monomycolate <=> Trehalose dimycolate + alpha,alpha-Trehalose. 2 Trehalose monomycolate <=> alpha,alpha-Trehalose + Trehalose dimycolate (R13277, EC 2.3.1.122). Catalysed by diacylglycerol O-acyltransferase / trehalose O-mycolyltransferase / mycolyltransferase Ag85: Mvan_1190, Mvan_1902, Mvan_2954, Mvan_3061, Mvan_5560, Mvan_5645, Mvan_5880.
- Trehalose dimycolate <=> Mycolic acid. Trehalose dimycolate + H2O <=> Mycolic acid + Trehalose monomycolate (R13279). Catalysed by trehalose dimycolate hydrolase: Mvan_1440.
- UDP-glucose <=> D-Glucose 1-phosphate. UTP + D-Glucose 1-phosphate <=> Diphosphate + UDP-glucose (R00289, EC 2.7.7.9). Catalysed by UTP--glucose-1-phosphate uridylyltransferase: Mvan_4833.
- UDP-glucose <=> Amylose. UDP-glucose + Amylose <=> UDP + Amylose (R00292, EC 2.4.1.11). Catalysed by glycogen synthase: Mvan_2096.
- D-Fructose <=> D-Fructose 6-phosphate. ATP + D-Fructose <=> ADP + D-Fructose 6-phosphate (R00760, EC 2.7.1.4). Catalysed by fructokinase: Mvan_4916.
- Sucrose <=> D-Fructose. Sucrose + H2O <=> D-Fructose + D-Glucose (R00801, EC 3.2.1.20). Catalysed by alpha-glucosidase: Mvan_2546.
- UDP-glucose <=> alpha,alpha'-Trehalose 6-phosphate. UDP-glucose + alpha-D-Glucose 6-phosphate <=> UDP + alpha,alpha'-Trehalose 6-phosphate (R02737, EC 2.4.1.15). Catalysed by trehalose 6-phosphate synthase: Mvan_5192.
- alpha,alpha'-Trehalose 6-phosphate <=> alpha,alpha-Trehalose. alpha,alpha'-Trehalose 6-phosphate + H2O <=> alpha,alpha-Trehalose + Orthophosphate (R02778, EC 3.1.3.12). Catalysed by trehalose 6-phosphate phosphatase: Mvan_5313.
- Links UDP-glucose and UDP-6-sulfoquinovose. UDP-glucose + Sulfite <=> UDP-6-sulfoquinovose + H2O (R05775, EC 3.13.1.1). Catalysed by UDP-sulfoquinovose synthase: Mvan_5143.
- (S)-3-Methyl-2-oxopentanoic acid + Enzyme N6-(lipoyl)lysine <=> [Dihydrolipoyllysine-residue (2-methylpropanoyl)transferase] S-(2-methylbutanoyl)dihydrolipoyllysine + CO2 (R04225, EC 1.2.4.4). Catalysed by 2-oxoisovalerate dehydrogenase E1 component subunit alpha: Mvan_4086; 2-oxoisovalerate dehydrogenase E1 component subunit beta: Mvan_4085.
- Prephytoene diphosphate <=> all-trans-Phytoene + Diphosphate (R07270, EC 2.5.1.32). Catalysed by 15-cis-phytoene synthase: Mvan_1579.
- Enzyme N6-(dihydrolipoyl)lysine + NAD+ <=> Enzyme N6-(lipoyl)lysine + NADH + H+ (R07618, EC 1.8.1.4). Catalysed by dihydrolipoyl dehydrogenase: Mvan_0794.
- Long-chain acyl-[acyl-carrier protein] + NAD+ <=> Long-chain trans-2-enoyl-[acyl-carrier protein] + NADH + H+ (R13261, EC 1.3.1.118). Catalysed by meromycolic acid enoyl-[acyl-carrier protein] reductase: Mvan_2753.

Other genes on the map:
- Mvan_5640: polyketide synthase 13 [K12437]

Modules complete in this genome:
- Valine/isoleucine biosynthesis, pyruvate => valine / 2-oxobutanoate => isoleucine (M00019)
- Shikimate pathway, phosphoenolpyruvate + erythrose-4P => chorismate (M00022)
- C10-C20 isoprenoid biosynthesis, bacteria (M00364)
- C10-C20 isoprenoid biosynthesis, archaea (M00365)
- Histidine biosynthesis, PRPP => histidine (M00026)
- Glyoxylate cycle (M00012)
- Pantothenate biosynthesis, valine/L-aspartate => pantothenate (M00119)
- Threonine biosynthesis, aspartate => homoserine => threonine (M00018)
- C5 isoprenoid biosynthesis, non-mevalonate pathway (M00096)
- Lycopene biosynthesis, geranylgeranyl-PP => lycopene (M00097)
- Leucine biosynthesis, 2-oxoisovalerate => 2-oxoisocaproate (M00432)
- Siroheme biosynthesis, glutamyl-tRNA => siroheme (M00846)
- dTDP-L-Rha biosynthesis, Glc-1P => dTDP-L-Rha (M00793)
- Ergothioneine biosynthesis, bacteria, histidine => ergothioneine (M01062)
- Ornithine-ammonia cycle (M00978)
